Calvin-Benson cycle in an organism or community that the file does not name
Subsystem of Model Exported from COBRA Toolbox (emilpaulitz/PCM), a genome-scale metabolic model of an organism or community that the file does not name. It holds 52 reactions and 24 genes.

1. (S)-malate:NADP+ oxidoreductase, EC 1.1.1.82
   NADP+ + Malate => NADPH + Oxaloacetate + H+, proton  (chloroplast)
   Genes: ATBla_1_5G57070

2. (S)-malate:NADP+ oxidoreductase (reversible), EC 1.1.1.82
   NADPH + Oxaloacetate + H+, proton => NADP+ + Malate  (chloroplast)
   Genes: ATBla_1_5G57070

3. L-Aspartate:2-oxoglutarate aminotransferase (reversible), EC 2.6.1.1
   Glutamate + Oxaloacetate => alpha-Ketoglutarate, 2-Oxoglutarate + Aspartate  (chloroplast)
   Genes: ATBla_1_2G22170

4. L-Aspartate:2-oxoglutarate aminotransferase, EC 2.6.1.1
   alpha-Ketoglutarate, 2-Oxoglutarate + Aspartate => Glutamate + Oxaloacetate  (chloroplast)
   Genes: ATBla_1_2G22170

5. L-Aspartate:2-oxoglutarate aminotransferase (reversible), EC 2.6.1.1
   Glutamate + Oxaloacetate => alpha-Ketoglutarate, 2-Oxoglutarate + Aspartate  (chloroplast)
   Genes: ATBla_1_4G38830

6. L-Aspartate:2-oxoglutarate aminotransferase, EC 2.6.1.1
   alpha-Ketoglutarate, 2-Oxoglutarate + Aspartate => Glutamate + Oxaloacetate  (chloroplast)
   Genes: ATBla_1_4G38830

7. D-glyceraldehyde-3-phosphate:NAD+ oxidoreductase (phosphorylating) (reversible), EC 1.2.1.12
   NADH + H+, proton + 3-Phospho-D-glyceroyl phosphate => Orthophosphate + Glyceraldehyde 3-phosphate + NAD+  (chloroplast)
   Genes: ATBla_1_1G25060

8. D-glyceraldehyde-3-phosphate aldose-ketose-isomerase, EC 5.3.1.1
   Glyceraldehyde 3-phosphate => glycerone phosphate  (chloroplast)
   Genes: ATBla_1_2G21180

9. D-glyceraldehyde-3-phosphate aldose-ketose-isomerase (reversible), EC 5.3.1.1
   glycerone phosphate => Glyceraldehyde 3-phosphate  (chloroplast)
   Genes: ATBla_1_2G21180

10. D-glyceraldehyde-3-phosphate:NAD+ oxidoreductase (phosphorylating), EC 1.2.1.12
   Orthophosphate + Glyceraldehyde 3-phosphate + NAD+ => NADH + H+, proton + 3-Phospho-D-glyceroyl phosphate  (chloroplast)
   Genes: ATBla_1_1G25060

11. D-glyceraldehyde-3-phosphate:NAD+ oxidoreductase (phosphorylating) (reversible), EC 1.2.1.12
   NADH + H+, proton + 3-Phospho-D-glyceroyl phosphate => Orthophosphate + Glyceraldehyde 3-phosphate + NAD+  (chloroplast)
   Genes: ATBla_1_1G71360

12. D-glyceraldehyde-3-phosphate:NAD+ oxidoreductase (phosphorylating), EC 1.2.1.12
   Orthophosphate + Glyceraldehyde 3-phosphate + NAD+ => NADH + H+, proton + 3-Phospho-D-glyceroyl phosphate  (chloroplast)
   Genes: ATBla_1_1G71360

13. D-glyceraldehyde-3-phosphate:NADP+ oxidoreductase (phosphorylating), EC 1.2.1.13
   NADPH + H+, proton + 3-Phospho-D-glyceroyl phosphate => NADP+ + Orthophosphate + Glyceraldehyde 3-phosphate  (chloroplast)
   Genes: ATBla_1_3G35670

14. D-Fructose 6-phosphate:D-glyceraldehyde-3-phosphate glycolaldehyde transferase, EC 2.2.1.1
   D-Fructose 6-phosphate + Glyceraldehyde 3-phosphate => 2 H+, proton + Xylulose 5-phosphate + Erythrose 4-phosphate  (chloroplast)
   Genes: ATBla_1_2G44520

15. D-glyceraldehyde-3-phosphate:NADP+ oxidoreductase (phosphorylating), EC 1.2.1.13
   NADPH + H+, proton + 3-Phospho-D-glyceroyl phosphate => NADP+ + Orthophosphate + Glyceraldehyde 3-phosphate  (chloroplast)
   Genes: ATBla_1_1G21820 and ATBla_1_1G41920

16. D-Fructose 6-phosphate:D-glyceraldehyde-3-phosphate glycolaldehyde transferase, EC 2.2.1.1
   D-Fructose 6-phosphate + Glyceraldehyde 3-phosphate => 2 H+, proton + Xylulose 5-phosphate + Erythrose 4-phosphate  (chloroplast)
   Genes: ATBla_1_3G55910

17. D-glyceraldehyde-3-phosphate:NADP+ oxidoreductase (phosphorylating), EC 1.2.1.13
   NADPH + H+, proton + 3-Phospho-D-glyceroyl phosphate => NADP+ + Orthophosphate + Glyceraldehyde 3-phosphate  (chloroplast)
   Genes: ATBla_1_1G21820 and ATBla_1_3G35670

18. D-fructose-1,6-bisphosphate D-glyceraldehyde-3-phosphate-lyase (glycerone-phosphate-forming) (reversible), EC 4.1.2.13
   4 H+, proton + glycerone phosphate + Glyceraldehyde 3-phosphate => Fructose 1,6-bisphosphate  (chloroplast)
   Genes: ATBla_1_2G10120

19. D-Fructose-1,6-bisphosphate 1-phosphohydrolase, EC 3.1.3.11
   H2O, water + Fructose 1,6-bisphosphate => Orthophosphate + 2 H+, proton + D-Fructose 6-phosphate  (chloroplast)
   Genes: ATBla_1_3G49660

20. D-glyceraldehyde-3-phosphate:NADP+ oxidoreductase (phosphorylating), EC 1.2.1.13
   NADPH + H+, proton + 3-Phospho-D-glyceroyl phosphate => NADP+ + Orthophosphate + Glyceraldehyde 3-phosphate  (chloroplast)
   Genes: ATBla_1_1G41920 and ATBla_1_3G35670

21. D-fructose-1,6-bisphosphate D-glyceraldehyde-3-phosphate-lyase (glycerone-phosphate-forming) (reversible), EC 4.1.2.13
   4 H+, proton + glycerone phosphate + Glyceraldehyde 3-phosphate => Fructose 1,6-bisphosphate  (chloroplast)
   Genes: ATBla_1_2G21350

22. D-fructose-1,6-bisphosphate D-glyceraldehyde-3-phosphate-lyase (glycerone-phosphate-forming), EC 4.1.2.13
   Fructose 1,6-bisphosphate => 4 H+, proton + glycerone phosphate + Glyceraldehyde 3-phosphate  (chloroplast)
   Genes: ATBla_1_2G10120

23. D-Fructose 6-phosphate:D-glyceraldehyde-3-phosphate glycolaldehyde transferase (reversible), EC 2.2.1.1
   2 H+, proton + Xylulose 5-phosphate + Erythrose 4-phosphate => D-Fructose 6-phosphate + Glyceraldehyde 3-phosphate  (chloroplast)
   Genes: ATBla_1_2G44520

24. D-fructose-1,6-bisphosphate D-glyceraldehyde-3-phosphate-lyase (glycerone-phosphate-forming) (reversible), EC 4.1.2.13
   4 H+, proton + glycerone phosphate + Glyceraldehyde 3-phosphate => Fructose 1,6-bisphosphate  (chloroplast)
   Genes: ATBla_1_4G45840

25. D-fructose-1,6-bisphosphate D-glyceraldehyde-3-phosphate-lyase (glycerone-phosphate-forming), EC 4.1.2.13
   Fructose 1,6-bisphosphate => 4 H+, proton + glycerone phosphate + Glyceraldehyde 3-phosphate  (chloroplast)
   Genes: ATBla_1_2G21350

26. D-Fructose 6-phosphate:D-glyceraldehyde-3-phosphate glycolaldehyde transferase (reversible), EC 2.2.1.1
   2 H+, proton + Xylulose 5-phosphate + Erythrose 4-phosphate => D-Fructose 6-phosphate + Glyceraldehyde 3-phosphate  (chloroplast)
   Genes: ATBla_1_3G55910

27. D-xylulose-5-phosphate:thiamin diphosphate glycolaldehydetransferase; (reversible), EC 2.2.1.1
   Glyceraldehyde 3-phosphate + alpha,beta-Dihydroxyethyl-TPP => ThPP, Thiamine pyrophosphate + 2 H+, proton + Xylulose 5-phosphate  (chloroplast)
   Genes: ATBla_1_2G44520

28. D-xylulose-5-phosphate:thiamin diphosphate glycolaldehydetransferase;, EC 2.2.1.1
   ThPP, Thiamine pyrophosphate + 2 H+, proton + Xylulose 5-phosphate => Glyceraldehyde 3-phosphate + alpha,beta-Dihydroxyethyl-TPP  (chloroplast)
   Genes: ATBla_1_2G44520

29. D-xylulose-5-phosphate:thiamin diphosphate glycolaldehydetransferase; (reversible), EC 2.2.1.1
   Glyceraldehyde 3-phosphate + alpha,beta-Dihydroxyethyl-TPP => ThPP, Thiamine pyrophosphate + 2 H+, proton + Xylulose 5-phosphate  (chloroplast)
   Genes: ATBla_1_3G55910

30. D-xylulose-5-phosphate:thiamin diphosphate glycolaldehydetransferase;, EC 2.2.1.1
   ThPP, Thiamine pyrophosphate + 2 H+, proton + Xylulose 5-phosphate => Glyceraldehyde 3-phosphate + alpha,beta-Dihydroxyethyl-TPP  (chloroplast)
   Genes: ATBla_1_3G55910

31. D-sedoheptulose-7-phosphate:thiamin diphosphate glycolaldehydetransferase (reversible), EC 2.2.1.1
   D-Ribose 5-phosphate + alpha,beta-Dihydroxyethyl-TPP => ThPP, Thiamine pyrophosphate + 2 H+, proton + Sedoheptulose 7-phosphate  (chloroplast)
   Genes: ATBla_1_2G44520

32. D-sedoheptulose-7-phosphate:thiamin diphosphate glycolaldehydetransferase, EC 2.2.1.1
   ThPP, Thiamine pyrophosphate + 2 H+, proton + Sedoheptulose 7-phosphate => D-Ribose 5-phosphate + alpha,beta-Dihydroxyethyl-TPP  (chloroplast)
   Genes: ATBla_1_2G44520

33. D-ribose-5-phosphate aldose-ketose-isomerase, EC 5.3.1.6
   D-Ribose 5-phosphate => Ribulose 5-phosphate  (chloroplast)
   Genes: ATBla_1_3G13880

34. D-ribose-5-phosphate aldose-ketose-isomerase (reversible), EC 5.3.1.6
   Ribulose 5-phosphate => D-Ribose 5-phosphate  (chloroplast)
   Genes: ATBla_1_3G13880

35. D-sedoheptulose-7-phosphate:thiamin diphosphate glycolaldehydetransferase (reversible), EC 2.2.1.1
   D-Ribose 5-phosphate + alpha,beta-Dihydroxyethyl-TPP => ThPP, Thiamine pyrophosphate + 2 H+, proton + Sedoheptulose 7-phosphate  (chloroplast)
   Genes: ATBla_1_3G55910

36. D-sedoheptulose-7-phosphate:thiamin diphosphate glycolaldehydetransferase, EC 2.2.1.1
   ThPP, Thiamine pyrophosphate + 2 H+, proton + Sedoheptulose 7-phosphate => D-Ribose 5-phosphate + alpha,beta-Dihydroxyethyl-TPP  (chloroplast)
   Genes: ATBla_1_3G55910

37. Ru5P kinase, EC 2.7.1.19
   Adenosine 5-triphosphate + Ribulose 5-phosphate => Adenosine 5-diphosphate + H+, proton + Ribulose 1,5-bisphosphate  (chloroplast)
   Genes: ATBla_1_1G38600

38. ATP:3-phospho-D-glycerate 1-phosphotransferase (reversible), EC 2.7.2.3
   Adenosine 5-diphosphate + 3-Phospho-D-glyceroyl phosphate => Adenosine 5-triphosphate + 3-Phosphoglycerate  (chloroplast)
   Genes: ATBla_1_1G51300

39. ATP:3-phospho-D-glycerate 1-phosphotransferase, EC 2.7.2.3
   Adenosine 5-triphosphate + 3-Phosphoglycerate => Adenosine 5-diphosphate + 3-Phospho-D-glyceroyl phosphate  (chloroplast)
   Genes: ATBla_1_1G51300

40. ATP:3-phospho-D-glycerate 1-phosphotransferase (reversible), EC 2.7.2.3
   Adenosine 5-diphosphate + 3-Phospho-D-glyceroyl phosphate => Adenosine 5-triphosphate + 3-Phosphoglycerate  (chloroplast)
   Genes: ATBla_1_3G21590

41. ATP:3-phospho-D-glycerate 1-phosphotransferase, EC 2.7.2.3
   Adenosine 5-triphosphate + 3-Phosphoglycerate => Adenosine 5-diphosphate + 3-Phospho-D-glyceroyl phosphate  (chloroplast)
   Genes: ATBla_1_3G21590

42. RuBisCO, EC 4.1.1.39
   H2O, water + Ribulose 1,5-bisphosphate + CO2, carbon dioxide => 2 H+, proton + 2 3-Phosphoglycerate + rubisco carboxylation/oxygenation constraint  (chloroplast)
   Genes: ATBla_1_1G59590 and AtCg00490

43. RuBisCO, EC 4.1.1.39
   H2O, water + Ribulose 1,5-bisphosphate + CO2, carbon dioxide => 2 H+, proton + 2 3-Phosphoglycerate + rubisco carboxylation/oxygenation constraint  (chloroplast)
   Genes: ATBla_1_5G37930 and AtCg00490

44. RuBisCO, EC 4.1.1.39
   H2O, water + Ribulose 1,5-bisphosphate + CO2, carbon dioxide => 2 H+, proton + 2 3-Phosphoglycerate + rubisco carboxylation/oxygenation constraint  (chloroplast)
   Genes: ATBla_1_5G37940 and AtCg00490

45. sedoheptulose 1,7-bisphosphate D-glyceraldehyde-3-phosphate-lyase (reversible), EC 4.1.2.13
   glycerone phosphate + Erythrose 4-phosphate => Sedoheptulose 1,7-bisphosphate  (chloroplast)
   Genes: ATBla_1_2G10120

46. sedoheptulose 1,7-bisphosphate D-glyceraldehyde-3-phosphate-lyase, EC 4.1.2.13
   Sedoheptulose 1,7-bisphosphate => glycerone phosphate + Erythrose 4-phosphate  (chloroplast)
   Genes: ATBla_1_2G10120

47. sedoheptulose 1,7-bisphosphate D-glyceraldehyde-3-phosphate-lyase (reversible), EC 4.1.2.13
   glycerone phosphate + Erythrose 4-phosphate => Sedoheptulose 1,7-bisphosphate  (chloroplast)
   Genes: ATBla_1_2G21350

48. sedoheptulose 1,7-bisphosphate D-glyceraldehyde-3-phosphate-lyase, EC 4.1.2.13
   Sedoheptulose 1,7-bisphosphate => glycerone phosphate + Erythrose 4-phosphate  (chloroplast)
   Genes: ATBla_1_2G21350

49. sedoheptulose 1,7-bisphosphate D-glyceraldehyde-3-phosphate-lyase (reversible), EC 4.1.2.13
   glycerone phosphate + Erythrose 4-phosphate => Sedoheptulose 1,7-bisphosphate  (chloroplast)
   Genes: ATBla_1_4G45840

50. sedoheptulose 1,7-bisphosphate D-glyceraldehyde-3-phosphate-lyase, EC 4.1.2.13
   Sedoheptulose 1,7-bisphosphate => glycerone phosphate + Erythrose 4-phosphate  (chloroplast)
   Genes: ATBla_1_4G45840

51. Sedoheptulose 1,7-bisphosphate 1-phosphohydrolase, EC 3.1.3.11, 3.1.3.37
   H2O, water + Sedoheptulose 1,7-bisphosphate => Orthophosphate + Sedoheptulose 7-phosphate  (chloroplast)
   Genes: ATBla_1_3G51350

52. D-fructose-1,6-bisphosphate D-glyceraldehyde-3-phosphate-lyase (glycerone-phosphate-forming), EC 4.1.2.13
   Fructose 1,6-bisphosphate => 4 H+, proton + glycerone phosphate + Glyceraldehyde 3-phosphate  (chloroplast)
   Genes: ATBla_1_4G45840